Pathway: Ribosome - Pseudomonas aeruginosa PA1
KEGG pathway paep03010
Organism: Pseudomonas aeruginosa PA1 (Prokaryotes > Bacteria > other Gammaproteobacteria > Pseudomonas)
Derived from the reference map by orthology, which does not show that the pathway is active here.
Class: Genetic Information Processing > Translation

[Genes]
PA1S_03375: 16S ribosomal RNA [K01977]
PA1S_23285: 16S ribosomal RNA [K01977]
PA1S_25445: 16S ribosomal RNA [K01977]
PA1S_29025: 16S ribosomal RNA [K01977]
PA1S_03390: 23S ribosomal RNA [K01980]
PA1S_23270: 23S ribosomal RNA [K01980]
PA1S_25430: 23S ribosomal RNA [K01980]
PA1S_29010: 23S ribosomal RNA [K01980]
PA1S_03395: 5S ribosomal RNA [K01985]
PA1S_23265: 5S ribosomal RNA [K01985]
PA1S_25425: 5S ribosomal RNA [K01985]
PA1S_29005: 5S ribosomal RNA [K01985]
rpsA (PA1S_09570): 30S ribosomal protein S1 [K02945]
PA1S_07130: 30S ribosomal protein S2 [K02967]
PA1S_03535: 30S ribosomal protein S3 [K02982]
PA1S_03625: 30S ribosomal protein S4 [K02986]
PA1S_03590: 30S ribosomal protein S5 [K02988]
PA1S_26775: 30S ribosomal protein S6 [K02990]
PA1S_03485: 30S ribosomal protein S7 [K02992]
PA1S_03575: 30S ribosomal protein S8 [K02994]
PA1S_24060: 30S ribosomal protein S9 [K02996]
rpsJ (PA1S_03500): 30S ribosomal protein S10 [K02946]
PA1S_03620: 30S ribosomal protein S11 [K02948]
PA1S_03480: 30S ribosomal protein S12 [K02950]
PA1S_03615: 30S ribosomal protein S13 [K02952]
PA1S_03570: 30S ribosomal protein S14 [K02954]
PA1S_25705: 30S ribosomal protein S15 [K02956]
rpsP (PA1S_06365): 30S ribosomal protein S16 [K02959]
PA1S_03550: 30S ribosomal protein S17 [K02961]
rpsR (PA1S_26770): 30S ribosomal protein S18 [K02963]
PA1S_03525: 30S ribosomal protein S19 [K02965]
PA1S_24740: 30S ribosomal protein S20 [K02968]
rpsU (PA1S_02935): 30S ribosomal protein S21 [K02970]
PA1S_03455: 50S ribosomal protein L1 [K02863]
PA1S_03520: 50S ribosomal protein L2 [K02886]
PA1S_03505: 50S ribosomal protein L3 [K02906]
rplD (PA1S_03510): 50S ribosomal protein L4 [K02926]
PA1S_03565: 50S ribosomal protein L5 [K02931]
PA1S_03580: 50S ribosomal protein L6 [K02933]
rplI (PA1S_26760): 50S ribosomal protein L9 [K02939]
rplJ (PA1S_03460): 50S ribosomal protein L10 [K02864]
PA1S_03450: 50S ribosomal protein L11 [K02867]
rplL (PA1S_03465): 50S ribosomal protein L7/L12 [K02935]
PA1S_24065: 50S ribosomal protein L13 [K02871]
PA1S_03555: 50S ribosomal protein L14 [K02874]
PA1S_03600: 50S ribosomal protein L15 [K02876]
PA1S_03540: 50S ribosomal protein L16 [K02878]
rplQ (PA1S_03635): 50S ribosomal protein L17 [K02879]
PA1S_03585: 50S ribosomal protein L18 [K02881]
PA1S_06380: 50S ribosomal protein L19 [K02884]
rplT (PA1S_11845): 50S ribosomal protein L20 [K02887]
rplU (PA1S_24765): 50S ribosomal protein L21 [K02888]
PA1S_03530: 50S ribosomal protein L22 [K02890]
rplW (PA1S_03515): 50S ribosomal protein L23 [K02892]
rplX (PA1S_03560): 50S ribosomal protein L24 [K02895]
PA1S_25315: 50S ribosomal protein L25 [K02897]
rpmA (PA1S_24760): 50S ribosomal protein L27 [K02899]
rpmB (PA1S_28735): 50S ribosomal protein L28 [K02902]
PA1S_03545: 50S ribosomal protein L29 [K02904]
PA1S_03595: 50S ribosomal protein L30 [K02907]
PA1S_07405: 50S ribosomal protein L31 [K02909]
rpmE (PA1S_27365): 50S ribosomal protein L31 [K02909]
rpmF (PA1S_10545): 50S ribosomal protein L32 [K02911]
rpmG (PA1S_28730): 50S ribosomal protein L33 [K02913]
rpmH (PA1S_30075): 50S ribosomal protein L34 [K02914]
PA1S_11840: 50S ribosomal protein L35 [K02916]
PA1S_03610: 50S ribosomal protein L36 [K02919]
PA1S_07410: 50S ribosomal protein L36 [K02919]
